KBase model GCF_000199675.1: Exchange and demand reactions
Organism: Anaerolinea thermophila UNI-1
66 reactions.

Boundary reactions, extracellular space, leaves the system: Arsenate; Gly-Gln; CO2; Vitamin B12r; Gly-Tyr; Gly-Phe; Amylotriose; ala-L-asp-L; Thyminose; Gly-Cys; ala-L-glu-L; Gly-Leu; Thiamin; L-Isoleucine; Hg2+; gly-glu-L; met-L-ala-L; L-Lactate; Maltose; L-Valine; Ala-His; Uracil; Xylose; Gly-Met; Aminoethanol; L-Leucine; Cys-Gly; Spermidine; Formate; ala-L-Thr-L; Maltohexaose; D-Ribose; Ala-Gln; Cd2+; Arsenite; Cbl; L-alanylglycine; Ala-Leu; gly-pro-L; gly-asn-L; gly-asp-L; Putrescine; Pb; Citrate; L-Arabinose; Vitamin B12.
Boundary reactions, extracellular space, both ways: Fe2+; Co2+; Zn2+; Mg; Mn2+; Cl-; fe3; D-Glucose; NH3; Na+; Phosphate; Ca2+; K+; O2; H+; H2O; Cu2+; Sulfate.
Boundary reactions, cytosol, leaves the system: glycogen(n-1); Biomass.